One subsystem of AGORA2 Pseudomonas aeruginosa NCGM2 S1, a genome-scale metabolic model of Pseudomonas aeruginosa NCGM2 S1, version 2.01: 15 reactions and 17 genes.
Reactions are grouped by the subsystem they have in other AGORA2 strains.

1. L-aspartate oxidase, EC 1.4.3.16
   L-aspartate + H2O + O2 => Hydrogen peroxide + Ammonium + Oxaloacetate  (cytoplasm)
   Genes: 1089456.5.peg.1476

2. L-aspartate oxidase, EC 1.4.3.16
   L-aspartate + O2 => Hydrogen peroxide + H+ + Iminoaspartate  (cytoplasm)
   Genes: 1089456.3.1473.peg

3. quinolinate synthase, EC 4.1.99.-
   Dihydroxyacetone phosphate + Iminoaspartate => 2 H2O + phosphate + quinolinate(2-)  (cytoplasm)
   Genes: 1089456.3.1836.peg

4. Nicotinate-Nucleotide Diphosphorylase (Carboxylating), EC 2.4.2.19
   2 H+ + 5-Phospho-alpha-D-ribose 1-diphosphate + quinolinate(2-) => CO2 + Nicotinate D-ribonucleotide + Diphosphate  (cytoplasm)
   Genes: 1089456.3.1063.peg

5. Nicotinate-Nucleotide Adenylyltransferase, EC 2.7.7.1, 2.7.7.18
   ATP + H+ + Nicotinate D-ribonucleotide => Deamino-NAD+ + Diphosphate  (cytoplasm)
   Genes: 1089456.3.5182.peg

6. NAD synthase (nh3), EC 6.3.1.5, 6.3.5.1
   ATP + Deamino-NAD+ + Ammonium => AMP + H+ + NAD+ + Diphosphate  (cytoplasm)
   Genes: 1089456.3.605.peg

7. Nicotinate-nucleotide dimethylbenzimidazole phosphoribosyltransferase, EC 2.4.2.21
   5,6-Dimethylbenzimidazole + Nicotinate D-ribonucleotide => N1-(5-Phospho-alpha-D-ribosyl)-5,6-dimethylbenzimidazole + H+ + Nicotinate  (cytoplasm)
   Genes: 1089456.5.peg.2144

8. NAPRTase, EC 2.4.2.11
   H+ + Nicotinate + 5-Phospho-alpha-D-ribose 1-diphosphate => Nicotinate D-ribonucleotide + Diphosphate  (cytoplasm)
   Genes: 1089456.5.peg.1220 or 1089456.5.peg.608

9. nucleotide phosphatase, EC 2.4.2.1
   H+ + Nicotinate + alpha-D-Ribose 1-phosphate <=> Nicotinate D-ribonucleoside + phosphate  (cytoplasm)
   Genes: 1089456.5.peg.300

10. NAD Kinase, EC 2.7.1.23
   ATP + NAD+ => ADP + H+ + NADP+  (cytoplasm)
   Genes: 1089456.5.peg.4196

11. NAD kinase (dTTP), EC 2.7.1.23
   dTTP + NAD+ => dTDP + H+ + NADP+  (cytoplasm)
   Genes: 1089456.5.peg.4196

12. NMN phosphatase, EC 3.1.3.2
   ADP + H+ + NMN => ATP + N-Ribosylnicotinamide  (cytoplasm)
   Genes: 1089456.5.peg.2856

13. Purine-Nucleoside Phosphorylase, EC 2.4.2.-, 2.4.2.1
   phosphate + N-Ribosylnicotinamide <=> H+ + Nicotinamide + alpha-D-Ribose 1-phosphate  (cytoplasm)
   Genes: 1089456.5.peg.300

14. nicotinamidase, EC 3.5.1.19
   H2O + Nicotinamide => Nicotinate + Ammonium  (cytoplasm)
   Genes: 1089456.5.peg.609

15. NAD(P) transhydrogenase (B-specific), EC 1.6.1.1
   NAD+ + NADPH <=> NADH + NADP+  (cytoplasm)
   Genes: 1089456.5.peg.207 or 1089456.5.peg.208 or 1089456.5.peg.209 or 1089456.5.peg.4097

Genes: 1089456.5.peg.1476, 1089456.3.1473.peg, 1089456.5.peg.4196, 1089456.3.605.peg, 1089456.5.peg.1220, 1089456.5.peg.608, 1089456.5.peg.2856, 1089456.5.peg.609, 1089456.3.5182.peg, 1089456.5.peg.2144, 1089456.3.1063.peg, 1089456.5.peg.300, 1089456.3.1836.peg, 1089456.5.peg.207, 1089456.5.peg.208, 1089456.5.peg.209, 1089456.5.peg.4097

Subsystem: NAD metabolism